60920.0 (lanl/friendlyNets): Fatty Acid Degradation
Organism: Sanguibacter keddieii
11 reactions and 5 genes.
The model file names no subsystems; reactions are grouped by the subsystem or pathway that their identifiers have in BiGG, VMH, KEGG or MetaCyc, so a group may be only a fragment of its pathway.

reaction | equation | compartment | EC | gene rule | PMID
rxn02679_c0: Octanoyl-CoA:oxygen 2-oxidoreductase | Octanoyl-CoA + FAD + H+ <=> (2E)-Octenoyl-CoA + FADH2 | cytosol | 1.3.3.6, 1.3.99.-, 1.3.99.13 | ACZ23375.1 | -
rxn01451_c0: (S)-3-Hydroxybutanoyl-CoA:NAD+ oxidoreductase | (S)-3-Hydroxybutyryl-CoA + NAD <=> Acetoacetyl-CoA + NADH + H+ | cytosol | 1.1.1.211, 1.1.1.35 | ACZ21571.1 or ACZ20765.1 or ACZ21571.1 | -
rxn00178_c0: Acetyl-CoA:acetyl-CoA C-acetyltransferase | 2 Acetyl-CoA <=> CoA + Acetoacetyl-CoA | cytosol | 2.3.1.9 | ACZ21572.1 or ACZ23383.1 | -
rxn02720_c0: Lauroyl-CoA:(acceptor) 2,3-oxidoreductase | FAD + H+ + Lauroyl-CoA <=> (2E)-Dodecenoyl-CoA + FADH2 | cytosol | 1.3.3.6, 1.3.99.-, 1.3.99.13 | ACZ23375.1 | -
rxn03253_c0: Decanoyl-CoA:(acceptor) 2,3-oxidoreductase | Decanoyl-CoA + FAD + H+ <=> FADH2 + (2E)-Decenoyl-CoA | cytosol | 1.3.3.6, 1.3.99.-, 1.3.99.13 | ACZ23375.1 | -
rxn02803_c0: Tetradecanoyl-CoA:(acceptor) 2,3-oxidoreductase | FAD + H+ + Myristoyl-CoA <=> (2E)-Tetradecenoyl-CoA + FADH2 | cytosol | 1.3.3.6, 1.3.99.-, 1.3.99.13 | ACZ23375.1 | -
rxn02345_c0: (S)-3-Hydroxybutanoyl-CoA 3-epimerase | (S)-3-Hydroxybutyryl-CoA <=> (R)-3-Hydroxybutanoyl-CoA | cytosol | 5.1.2.3 | ACZ21571.1 | -
rxn00946_c0: Palmitoyl-CoA:oxygen 2-oxidoreductase | FAD + H+ + Palmitoyl-CoA <=> FADH2 + (2E)-Hexadecenoyl-CoA | cytosol | 1.3.3.6, 1.3.8.9, 1.3.99.- | ACZ23375.1 | -
rxn03251_c0: Hexanoyl-CoA:(acceptor) 2,3-oxidoreductase | FAD + H+ + Hexanoyl-CoA <=> (2E)-Hexenoyl-CoA + FADH2 | cytosol | 1.3.3.6, 1.3.8.1, 1.3.99.- | ACZ23375.1 | -
rxn02167_c0: (S)-3-Hydroxybutanoyl-CoA hydro-lyase | (S)-3-Hydroxybutyryl-CoA <=> H2O + Crotonyl-CoA | cytosol | 4.2.1.-, 4.2.1.17, 4.2.1.55 | ACZ20765.1 or ACZ21571.1 | -
rxn00872_c0: Butanoyl-CoA:oxygen 2-oxidoreductase | Crotonyl-CoA + FADH2 => Butyryl-CoA + FAD + H+ | cytosol | 1.3.3.6, 1.3.8.1, 1.3.99.- | ACZ23375.1 | -

Genes: ACZ23375.1, ACZ21571.1, ACZ20765.1, ACZ21572.1, ACZ23383.1